AGORA2 Enterococcus faecalis B69486: Pyruvate metabolism
Organism: Enterococcus faecalis B69486
17 reactions and 22 genes.

- Acetaldehyde + Coenzyme A + Nicotinamide adenine dinucleotide <=> Acetyl-CoA + proton + Nicotinamide adenine dinucleotide - reduced in the cytosol. acetaldehyde dehydrogenase (acetylating) (EC 1.2.1.10), encoded by Q99_RS13710.
- Acetyl-CoA + Carboxybiotin-carboxyl-carrier protein => Holocarboxylase (biotin covalent bound to Lys residue of apoC) + Malonyl-CoA in the cytosol. Acetyl-CoA:carbon-dioxide ligase (ADP-forming) (EC 6.4.1.2), encoded by Q99_RS04435 and Q99_RS04430.
- Acetyl-CoA + Carbon dioxide + Reduced ferredoxin <=> Coenzyme A + Oxidized ferredoxin + proton + Pyruvate in the cytosol. Pyruvate-flavodoxin oxidoreductase (EC 1.2.7.-) (EC 1.2.7.1), encoded by Q99_RS07415 or Q99_RS05920.
- Coenzyme A + Pyruvate => Acetyl-CoA + Formate in the cytosol. pyruvate formate lyase (EC 2.3.1.54), encoded by Q99_RS10060 or Q99_RS10065.
- Acetyl-CoA + hydrogenphosphate <=> Acetyl phosphate + Coenzyme A in the cytosol. phosphotransacetylase (EC 2.3.1.8), encoded by Q99_RS13465.
- Acetate + ATP <=> Acetyl phosphate + ADP in the cytosol. acetate kinase (EC 2.7.2.1), encoded by Q99_RS08300.
- D-Glyceraldehyde + proton + Nicotinamide adenine dinucleotide - reduced <=> Glycerol + Nicotinamide adenine dinucleotide in the cytosol. alcohol dehydrogenase (glycerol) (EC 1.1.1.1), encoded by Q99_RS09040 or Q99_RS13710 or Q99_RS09960.
- butanol + Nicotinamide adenine dinucleotide <=> Butanal + proton + Nicotinamide adenine dinucleotide - reduced in the cytosol. alcohol dehydrogenase (butanol) (EC 1.1.1.-), encoded by Q99_RS18180 and unknown gene.
- glycerone + Phosphoenolpyruvate => Dihydroxyacetone phosphate + Pyruvate in the cytosol. Dihydroxyacetone phosphotransferase (EC 2.7.1.121), encoded by Q99_RS11315 or Q99_RS11315 or Q99_RS11305 or Q99_RS11310.
- Dihydroxyacetone phosphate => methylglyoxal + hydrogenphosphate in the cytosol. Methylglyoxal Synthase (EC 4.2.3.3), encoded by Q99_RS13515.
- Reduced glutathione + methylglyoxal => (R)-S-lactoylglutathionate(1-) in the cytosol. Lactoylglutathione Lyase (EC 4.4.1.5), encoded by Q99_RS12395.
- Water + (R)-S-lactoylglutathionate(1-) => Reduced glutathione + proton + D-lactate in the cytosol. Hydroxyacylglutathione Hydrolase (EC 3.1.2.6), encoded by Q99_RS06360.
- Water + (S)-lactaldehyde + Nicotinamide adenine dinucleotide => 2 proton + L-lactate + Nicotinamide adenine dinucleotide - reduced in the cytosol. Lactaldehyde Dehydrogenase (EC 1.2.1.22), encoded by Q99_RS18460.
- 2 Ferricytochrome c + L-lactate => 2 Ferrocytochrome C + 2 proton + Pyruvate in the cytosol. L-Lactate dehydrogenase, irreversible, encoded by Q99_RS18465 or Q99_RS14935.
- L-lactate + Ubiquinone-8 => Pyruvate + Ubiquinol-8 in the cytosol. L-Lactate dehydrogenase (ubiquinone) (EC 1.1.2.3), encoded by Q99_RS14935 or Q99_RS18465.
- L-lactate + Menaquinone 8 => Menaquinol 8 + Pyruvate in the cytosol. L-Lactate dehydrogenase (menaquinone) (EC 1.1.2.3), encoded by Q99_RS18465 or Q99_RS14935.
- L-malate + Nicotinamide adenine dinucleotide phosphate => Carbon dioxide + Nicotinamide adenine dinucleotide phosphate - reduced + Pyruvate in the cytosol. Malic Enzyme (NADP) (EC 1.1.1.40), encoded by Q99_RS12070.